# Cardiolipin Biosynthesis CL(i-12:0/a-25:0/i-12:0/a-21:0)[rac] (SMP0550760)

Organism: Bos taurus
Category: Metabolite Pathway / Metabolic
Propagated by homology from SMP0371764

## Description
Cardiolipin (CL) is an important component of the inner mitochondrial membrane where it constitutes about 20% of the total lipid composition. It is essential for the optimal function of numerous enzymes that are involved in mitochondrial energy metabolism (Wikipedia). Cardiolipin biosynthesis occurs mainly in the mitochondria, but there also exists an alternative synthesis route for CDP-diacylglycerol that takes place in the endoplasmic reticulum. This second route may supplement this pathway. All membrane-localized enzymes are coloured dark green in the image. First, dihydroxyacetone phosphate (or glycerone phosphate) from glycolysis is used by the cytosolic enzyme glycerol-3-phosphate dehydrogenase [NAD(+)] to synthesize sn-glycerol 3-phosphate. Second, the mitochondrial outer membrane enzyme glycerol-3-phosphate acyltransferase esterifies an acyl-group to the sn-1 position of sn-glycerol 3-phosphate to form 1-acyl-sn-glycerol 3-phosphate (lysophosphatidic acid or LPA). Third, the enzyme 1-acyl-sn-glycerol-3-phosphate acyltransferase converts LPA into phosphatidic acid (PA or 1,2-diacyl-sn-glycerol 3-phosphate) by esterifying an acyl-group to the sn-2 position of the glycerol backbone. PA is then transferred to the inner mitochondrial membrane to continue cardiolipin synthesis. Fourth, magnesium-dependent phosphatidate cytidylyltransferase catalyzes the conversion of PA into CDP-diacylglycerol. Fifth, CDP-diacylglycerol--glycerol-3-phosphate 3-phosphatidyltransferase synthesizes phosphatidylglycerophosphate (PGP). Sixth, phosphatidylglycerophosphatase and protein-tyrosine phosphatase dephosphorylates PGP to form phosphatidylglycerol (PG). Last, cardiolipin synthase catalyzes the synthesis of cardiolipin by transferring a phosphatidyl group from a second CDP-diacylglycerol to PG. It requires a divalent metal cation cofactor.

## Proteins
Glycerol-3-phosphate dehydrogenase [NAD(+)], cytoplasmic (GPD1, Q5EA88); Glycerol-3-phosphate dehydrogenase [NAD(+)], cytoplasmic (GPD1, Q2HJE6); Phosphatidate cytidylyltransferase 2 (CDS2, A0JNC1); CDP-diacylglycerol--glycerol-3-phosphate 3-phosphatidyltransferase, mitochondrial (PGS1, Q2KJ28); Glycerol-3-phosphate acyltransferase; 1-Acyl-sn-glycerol-3-phosphate acyltransferase epsilon; Phosphatidylglycerophosphatase and protein-tyrosine phosphatase 1; Cardiolipin synthase

## Genes in the diagram
GPAM, AGPAT4, PTPMT1, CRLS1

## Metabolites
Anteisopentacosanoyl-CoA; CDP-DG(i-12:0/a-21:0); CDP-DG(i-12:0/a-25:0); Coenzyme A; Cytidine monophosphate; Cytidine triphosphate; Dihydroxyacetone phosphate; Glycerol 3-phosphate; Hydrogen Ion; Isododecanoyl-CoA; LysoPA(i-12:0/0:0); NAD; NADH; PA(i-12:0/a-25:0); PG(16:0/16:0); PGP(i-12:0/a-25:0); Phosphate; Pyrophosphate; Water

## Reactions among these elements
1. Dihydroxyacetone phosphate + NADH => Glycerol 3-phosphate + NAD; catalysed by Glycerol-3-phosphate dehydrogenase [NAD(+)], cytoplasmic (GPD1)
2. Isododecanoyl-CoA + Glycerol 3-phosphate => Coenzyme A + LysoPA(i-12:0/0:0); catalysed by Glycerol-3-phosphate acyltransferase
3. LysoPA(i-12:0/0:0) + Anteisopentacosanoyl-CoA => PA(i-12:0/a-25:0) + Coenzyme A; catalysed by 1-Acyl-sn-glycerol-3-phosphate acyltransferase epsilon
4. Cytidine triphosphate + PA(i-12:0/a-25:0) => Pyrophosphate + CDP-DG(i-12:0/a-25:0); catalysed by Phosphatidate cytidylyltransferase 2
5. CDP-DG(i-12:0/a-25:0) + Glycerol 3-phosphate => PGP(i-12:0/a-25:0) + Cytidine monophosphate; catalysed by CDP-diacylglycerol--glycerol-3-phosphate 3-phosphatidyltransferase, mitochondrial

## References
PMID 16305752, PMID 16276094, PMID 19393038